One subsystem of Achromobacter xylosoxidans JMCD_G1433 (cristalzucsd/Achromobacter_xylosoxidans), a genome-scale metabolic model of Achromobacter xylosoxidans: 8 reactions and 11 genes.
The model file names no subsystems; reactions are grouped by the subsystem or pathway that their identifiers have in BiGG, VMH, KEGG or MetaCyc, so a group may be only a fragment of its pathway.

reaction | equation | compartment | EC | gene rule | PMID
Isocitrate lyase | Isocitrate => Glyoxylate + Succinate | cytoplasm | 4.1.3.1 | fig|222.467.peg.2929 | -
Malate synthase | Acetyl-CoA + Glyoxylate + H2O => H+ + L-Malate + CoA | cytoplasm | 2.3.3.9 | fig|222.467.peg.4666 | -
Malic enzyme (NAD) | NAD+ + L-Malate => Pyruvate + NADH + CO2 | cytoplasm | 1.1.1.38, 1.1.1.39 | fig|222.467.peg.6649 or fig|222.467.peg.914 | -
Malic enzyme (NADP) | L-Malate + NADP+ => NADPH + Pyruvate + CO2 | cytoplasm | 1.1.1.40 | fig|222.467.peg.6659 or fig|222.467.peg.3278 or fig|222.467.peg.3468 | -
Inorganic triphosphatase | Inorganic triphosphate + H2O => H+ + Phosphate + Diphosphate | cytoplasm | 3.6.1.25 | fig|222.467.peg.3114 or fig|222.467.peg.548 | -
Inorganic diphosphatase | Diphosphate + H2O => H+ + 2 Phosphate | cytoplasm | 3.6.1.1 | - | -
Phosphoenolpyruvate carboxykinase | ATP + Oxaloacetate => Phosphoenolpyruvate + ADP + CO2 | cytoplasm | 4.1.1.49 | fig|222.467.peg.10 | -
Phosphoenolpyruvate carboxylase | Phosphoenolpyruvate + H2O + CO2 => H+ + Phosphate + Oxaloacetate | cytoplasm | 4.1.1.31 | fig|222.467.peg.4258 | -

Subsystem: Anaplerotic Reactions